Fischerella-sp-NIES-3754 (paromita98/RECONSTRUCTION-OF-GENOME-SCALE-METABOLIC-MODEL): NAD salvage pathway II (PNC IV cycle)
Organism: an organism or community that the file does not name
7 reactions and 2 genes.

1. NAD+ phosphohydrolase (rxn00076_c0), EC 3.6.1.23, 3.6.1.9, 3.6.1.19
   H2O + NAD -> 2 H+ + AMP + Nicotinamide ribonucleotide  (cytosol)

2. ATP:nicotinamide-nucleotide adenylyltransferase (rxn00105_c0), EC 2.7.7.18
   ATP + Nicotinamide ribonucleotide <-> PPi + NAD  (cytosol)

3. Nicotinamide-D-ribonucleotide amidohydrolase (rxn01669_c0), EC 3.5.1.42
   H2O + Nicotinamide ribonucleotide -> NH3 + Nicotinate ribonucleotide  (cytosol)
   Genes: NZ_AP017305_1_3371628_3372872

4. ATP:nicotinamide-nucleotide adenylyltransferase (rxn02155_c0), EC 2.7.7.18
   ATP + Nicotinate ribonucleotide <-> PPi + Deamido-NAD  (cytosol)

5. deamido-NAD+:ammonia ligase (AMP-forming) (rxn00138_c0), EC 6.3.5.1
   NH3 + ATP + Deamido-NAD -> PPi + 2 H+ + NAD + AMP  (cytosol)
   Genes: NZ_AP017305_1_4799073_4797412

6. Deamido-NAD+:L-glutamine amido-ligase (AMP-forming) (rxn00190_c0), EC 6.3.5.1
   H2O + ATP + L-Glutamine + Deamido-NAD -> PPi + 2 H+ + NAD + L-Glutamate + AMP  (cytosol)
   Genes: NZ_AP017305_1_4799073_4797412

7. Deamino-NAD+ nucleotidohydrolase (rxn02154_c0), EC 3.6.1.23, 3.6.1.9, 3.6.1.19
   H2O + Deamido-NAD -> 2 H+ + AMP + Nicotinate ribonucleotide  (cytosol)